Mus musculus (SchroederLabWSU/ecMMU1868-TPS): Glutamate metabolism
Organism: Mus musculus
26 reactions and 15 genes.

- L-Aspartate + 15.0639 prot_H3BJV5 -> Fumarate + Ammonium in the cytoplasm. L-aspartase (EC 4.3.1.1), encoded by Fh1.
- 2 ATP [mitochondrion] + Bicarbonate [mitochondrion] + Ammonium [mitochondrion] + 7.98032 prot_Q8C196 [cytoplasm] -> 2 ADP [mitochondrion] + Carbamoyl Phosphate [mitochondrion] + 2 H+ [mitochondrion] + Orthophosphate [mitochondrion]. Carbamoyl-phosphate synthase (ammonia) (mitochondria (EC 6.3.4.16, 6.3.5.5), encoded by Cps1.
- L-Glutamine [mitochondrion] + H2O [mitochondrion] + 0.933889 prot_D3Z7P3 [cytoplasm] -> L-Glutamate [mitochondrion] + Ammonium [mitochondrion]. Glutaminase (mitochondrial) (EC 1.4.1.13, 1.4.7.1, 3.5.1.2, 3.5.1.38, 4.3.3.6, 6.3.4.2, 6.3.5.2, 6.3.5.4, 6.3.5.5), encoded by Gls.
- L-Glutamate [mitochondrion] + 24.9148 prot_F6RN86 [cytoplasm] + Succinic Semialdehyde [mitochondrion] -> 4-Aminobutanoate [mitochondrion] + 2-Oxoglutarate [mitochondrion]. 4-aminobutyrate transaminase, reversible (mitochondrial) (reversible) (EC 2.6.1.19), encoded by Abat.
- 4-Aminobutanoate [mitochondrion] + 2-Oxoglutarate [mitochondrion] + 10.8399 prot_F6RN86 [cytoplasm] -> L-Glutamate [mitochondrion] + Succinic Semialdehyde [mitochondrion]. 4-aminobutyrate transaminase, reversible (mitochondrial) (EC 2.6.1.19), encoded by Abat.
- L-Glutamate [mitochondrion] + H2O [mitochondrion] + NAD+ [mitochondrion] + 0.0128262 prot_F7CFA5 [cytoplasm] -> 2-Oxoglutarate [mitochondrion] + H+ [mitochondrion] + NADH [mitochondrion] + Ammonium [mitochondrion]. Glutamate dehydrogenase, mitochondria (EC 1.4.1.2, 1.4.1.3, 1.4.1.4), encoded by Glud1.
- 2-Oxoglutarate [mitochondrion] + H+ [mitochondrion] + NADH [mitochondrion] + Ammonium [mitochondrion] + 0.00382206 prot_F7CFA5 [cytoplasm] -> L-Glutamate [mitochondrion] + H2O [mitochondrion] + NAD+ [mitochondrion]. Glutamate dehydrogenase, mitochondria (reversible) (EC 1.4.1.2, 1.4.1.3, 1.4.1.4), encoded by Glud1.
- L-Glutamate [mitochondrion] + H2O [mitochondrion] + NADP+ [mitochondrion] + 0.0128262 prot_F7CFA5 [cytoplasm] -> 2-Oxoglutarate [mitochondrion] + H+ [mitochondrion] + NADPH [mitochondrion] + Ammonium [mitochondrion]. Glutamate dehydrogenase (NADP), mitochondrial (EC 1.4.1.13, 1.4.1.3, 1.4.1.4), encoded by Glud1.
- 2-Oxoglutarate [mitochondrion] + H+ [mitochondrion] + NADPH [mitochondrion] + Ammonium [mitochondrion] + 0.00382206 prot_F7CFA5 [cytoplasm] -> L-Glutamate [mitochondrion] + H2O [mitochondrion] + NADP+ [mitochondrion]. Glutamate dehydrogenase (NADP), mitochondrial (reversible) (EC 1.4.1.13, 1.4.1.3, 1.4.1.4), encoded by Glud1.
- H+ [mitochondrion] + NADH [mitochondrion] + 0.912804 prot_standard [cytoplasm] + Succinic Semialdehyde [mitochondrion] -> 4-Hydroxy-Butyrate [mitochondrion] + NAD+ [mitochondrion]. Formation of 4-Hydroxy-Butyrate, no gene assigned.
- H2O [mitochondrion] + NAD+ [mitochondrion] + 0.225314 prot_B2RS41 [cytoplasm] + Succinic Semialdehyde [mitochondrion] -> 2 H+ [mitochondrion] + NADH [mitochondrion] + Succinate [mitochondrion]. Succinate-semialdehyde:NAD+ oxidoreductase, mitochondria (EC 1.2.1.16, 1.2.1.24), encoded by Aldh5a1.
- 2 H+ [mitochondrion] + NADH [mitochondrion] + 0.225314 prot_B2RS41 [cytoplasm] + Succinate [mitochondrion] -> H2O [mitochondrion] + NAD+ [mitochondrion] + Succinic Semialdehyde [mitochondrion]. Succinate-semialdehyde:NAD+ oxidoreductase, mitochondria (reversible) (EC 1.2.1.16, 1.2.1.24), encoded by Aldh5a1.
- H2O [mitochondrion] + NADP+ [mitochondrion] + 0.912804 prot_standard [cytoplasm] + Succinic Semialdehyde [mitochondrion] -> 2 H+ [mitochondrion] + NADPH [mitochondrion] + Succinate [mitochondrion]. Succinate-semialdehyde:NADP+ oxidoreductase Glutamate metabolism / Tyrosine metabolism / Butanoate metabolism EC:1.2.1.16 (EC 1.2.1.79), no gene assigned.
- L-Glutamine [mitochondrion] + H2O [mitochondrion] + 0.0359783 prot_D6RI88 [cytoplasm] -> L-Glutamate [mitochondrion] + Ammonium [mitochondrion]. Glutaminase (mitochondrial) (EC 1.4.1.13, 1.4.7.1, 3.5.1.2, 3.5.1.38, 4.3.3.6, 6.3.4.2, 6.3.5.2, 6.3.5.4, 6.3.5.5), encoded by Gls2.
- Glutathione Disulfide (Oxidized Glutathione) [mitochondrion] + H+ [mitochondrion] + NADPH [mitochondrion] + 0.0530269 prot_Q3TWI5 [cytoplasm] -> 2 Reduced Glutathione [mitochondrion] + NADP+ [mitochondrion]. Glutathione oxidoreductase (EC 1.8.1.7), encoded by Gsr.
- Glutathione Disulfide (Oxidized Glutathione) + H+ + NADPH + 0.0530269 prot_Q3TWI5 -> 2 Reduced Glutathione + NADP+ in the cytoplasm. Glutathione oxidoreductase (EC 1.8.1.7), encoded by Gsr.
- 1-Pyrroline-5-Carboxylate [mitochondrion] + 2 H2O [mitochondrion] + NAD+ [mitochondrion] + 0.153178 prot_Q6P9Q7 [cytoplasm] -> L-Glutamate [mitochondrion] + H+ [mitochondrion] + NADH [mitochondrion]. 1 pyrroline 5 carboxylate dehydrogenase  mitochondrial (EC 1.2.1.88, 1.5.1.12), encoded by Aldh4a1.
- 2-Oxoglutarate + L-Alanine + 0.89576 prot_Q8QZR5 -> L-Glutamate + Pyruvate in the cytoplasm. L-alanine transaminase (EC 2.6.1.2), encoded by Gpt.
- L-Glutamate + 0.112629 prot_Q8QZR5 + Pyruvate -> 2-Oxoglutarate + L-Alanine in the cytoplasm. L-alanine transaminase (reversible) (EC 2.6.1.2), encoded by Gpt.
- 2-Oxoglutarate + L-Alanine + 0.941261 prot_Q8BGT5 -> L-Glutamate + Pyruvate in the cytoplasm. L-alanine transaminase (EC 2.6.1.2), encoded by Gpt2.
- L-Glutamate + 0.11835 prot_Q8BGT5 + Pyruvate -> 2-Oxoglutarate + L-Alanine in the cytoplasm. L-alanine transaminase (reversible) (EC 2.6.1.2), encoded by Gpt2.
- ATP + L-Glutamate + Ammonium + 0.278571 prot_P15105 -> ADP + L-Glutamine + H+ + Orthophosphate in the cytoplasm. Glutamine synthetase (EC 6.3.1.2), encoded by Glul.
- L-Glutamine + H2O + 0.0359783 prot_D6RI88 -> L-Glutamate + Ammonium in the cytoplasm. Glutaminase (EC 1.4.1.13, 1.4.7.1, 3.5.1.2, 3.5.1.38, 4.3.3.6, 6.3.4.2, 6.3.5.2, 6.3.5.4, 6.3.5.5), encoded by Gls2.
- ATP + L-Glutamate + Ammonium + 7.35864 prot_Q8CIX8 -> ADP + L-Glutamine + H+ + Orthophosphate in the cytoplasm. Glutamine synthetase (EC 6.3.1.2), encoded by Lgsn.
- L-Glutamate + H+ + 16.4283 prot_D3Z1L8 -> 4-Aminobutanoate + CO2 in the cytoplasm. Glutamate Decarboxylase (EC 4.1.1.15), encoded by Gad1.
- L-Glutamate + H+ + 0.611467 prot_P48320 -> 4-Aminobutanoate + CO2 in the cytoplasm. Glutamate Decarboxylase (EC 4.1.1.15), encoded by Gad2.

Genes: Abat, Gpt, Gpt2, Fh1, Cps1, Glud1, Glul, Lgsn, Gad1, Gad2, Gls2, Gls, Gsr, Aldh4a1, Aldh5a1